# Base excision repair - Synechococcus sp. CC9902
KEGG pathway sye03410
Organism: Synechococcus sp. CC9902 (Prokaryotes > Bacteria > Cyanobacteriota > Synechococcus)
The steps and any description are KEGG's general ones. This genome's genes are matched to them by orthology.
Class: Genetic Information Processing > Replication and repair

[Genes]
Syncc9902_1009: Endonuclease III/Nth [K10773; EC 3.2.2.-, 4.2.99.18]
Syncc9902_0143: A/G-specific DNA-adenine glycosylase [K03575; EC 3.2.2.31]
Syncc9902_2052: Methylpurine-DNA glycosylase (MPG) [K03652; EC 3.2.2.21]
Syncc9902_1843: Formamidopyrimidine-DNA glycosylase / DNA-(apurinic or apyrimidinic site) lyase [K10563; EC 3.2.2.23, 4.2.99.18]
Syncc9902_1180: Phage SPO1 DNA polymerase-related protein [K21929; EC 3.2.2.27]
Syncc9902_1699: Exodeoxyribonuclease III [K01142; EC 3.1.11.2]
Syncc9902_1157: exonuclease RecJ [K07462; EC 3.1.-.-]
Syncc9902_2205: DNA ligase (NAD+) [K01972; EC 6.5.1.2]
